lane122s000607_bin.3.o (franciscozorrilla/soil_auxo): Fatty acid synthesis
Organism: an organism or community that the file does not name
4 reactions and 9 genes.
The model file names no subsystems; reactions are grouped by the subsystem or pathway that their identifiers have in BiGG, VMH, KEGG or MetaCyc, so a group may be only a fragment of its pathway.

1. Fatty acid biosynthesis (n-C14:1)
   Dodecanoyl-ACP (n-C12:0ACP) + 2 H+ + Malonyl-[acyl-carrier protein] + NADPH → Acyl carrier protein + CO2 + H2O + NADP+ + Cis-tetradec-7-enoyl-[acyl-carrier protein] (n-C14:1)  (cytosol)
   Genes: (k141_263795_flag_1_multi_2_0000_len_3680_4 and k141_359219_flag_1_multi_3_7116_len_9041_6) or (k141_359219_flag_1_multi_3_7116_len_9041_6 and k141_593221_flag_1_multi_4_0000_len_5142_6)

2. B-ketoacyl synthetase (octadecanoate), EC 2.3.1.41
   Acetyl-CoA + 23 H+ + 8 Malonyl CoA + 16 NADPH → 8 CO2 + 9 CoA + 7 H2O + 16 NADP+ + Octadecanoate (n-C18:0)  (cytosol)
   Genes: (k141_378342_flag_1_multi_2_0000_len_8509_11 and k141_378342_flag_1_multi_2_0000_len_8509_6 and k141_378342_flag_1_multi_2_0000_len_8509_7 and k141_736136_flag_1_multi_2_0000_len_3475_1) or (k141_318617_flag_1_multi_1_9910_len_3679_5 and k141_378342_flag_1_multi_2_0000_len_8509_11 and k141_378342_flag_1_multi_2_0000_len_8509_12 and k141_378342_flag_1_multi_2_0000_len_8509_6 and k141_736136_flag_1_multi_2_0000_len_3475_1)

3. B-ketoacyl synthetase (n-C18:1)
   Acetyl-CoA + 22 H+ + 8 Malonyl CoA + 15 NADPH → 8 CO2 + 9 CoA + 7 H2O + 15 NADP+ + Octadecenoate (n-C18:1)  (cytosol)
   Genes: (k141_378342_flag_1_multi_2_0000_len_8509_11 and k141_378342_flag_1_multi_2_0000_len_8509_6 and k141_378342_flag_1_multi_2_0000_len_8509_7 and k141_736136_flag_1_multi_2_0000_len_3475_1) or (k141_318617_flag_1_multi_1_9910_len_3679_5 and k141_378342_flag_1_multi_2_0000_len_8509_11 and k141_378342_flag_1_multi_2_0000_len_8509_12 and k141_378342_flag_1_multi_2_0000_len_8509_6 and k141_736136_flag_1_multi_2_0000_len_3475_1)

4. B-ketoacyl synthetase (n-C16:1)
   Acetyl-CoA + 19 H+ + 7 Malonyl CoA + 13 NADPH → 7 CO2 + 8 CoA + 6 H2O + Hexadecenoate (n-C16:1) + 13 NADP+  (cytosol)
   Genes: (k141_378342_flag_1_multi_2_0000_len_8509_11 and k141_378342_flag_1_multi_2_0000_len_8509_6 and k141_378342_flag_1_multi_2_0000_len_8509_7 and k141_736136_flag_1_multi_2_0000_len_3475_1) or (k141_318617_flag_1_multi_1_9910_len_3679_5 and k141_378342_flag_1_multi_2_0000_len_8509_11 and k141_378342_flag_1_multi_2_0000_len_8509_12 and k141_378342_flag_1_multi_2_0000_len_8509_6 and k141_736136_flag_1_multi_2_0000_len_3475_1)

Genes: k141_263795_flag_1_multi_2_0000_len_3680_4, k141_359219_flag_1_multi_3_7116_len_9041_6, k141_593221_flag_1_multi_4_0000_len_5142_6, k141_378342_flag_1_multi_2_0000_len_8509_11, k141_378342_flag_1_multi_2_0000_len_8509_6, k141_378342_flag_1_multi_2_0000_len_8509_7, k141_736136_flag_1_multi_2_0000_len_3475_1, k141_318617_flag_1_multi_1_9910_len_3679_5, k141_378342_flag_1_multi_2_0000_len_8509_12